Retinol metabolism in Saccharomyces cerevisiae
Subsystem of Saccharomyces cerevisiae_ActSeekN--2459.900716071449-2881.031673918169 (SandraCastilloPriego/CarveFungi), a genome-scale metabolic model of Saccharomyces cerevisiae. It holds 3 reactions.
The model file names no subsystems; reactions are grouped by the subsystem or pathway that their identifiers have in BiGG, VMH, KEGG or MetaCyc, so a group may be only a fragment of its pathway.

1. beta-carotene:oxygen 15.15'-oxidoreductase (bond-cleaving) (1.13.11.63)_1
   beta-Carotene + dioxygen -> 2 All-trans-Retinal  (cytosol)
   KEGG R00032

2. retinal:NAD+ oxidoreductase (1.2.1.36)_1
   H2O + NAD(1-) + All-trans-Retinal -> 2 H+ + NADH(2-) + retinoate  (cytosol)
   KEGG R02123

3. retinal:oxygen oxidoreductase (1.2.3.1)_1
   H2O + dioxygen + All-trans-Retinal -> hydrogen peroxide + H+ + retinoate  (cytosol)
   KEGG R02125